Lysine biosynthesis in Shewanella sp.
Subsystem of Shewanella_sp__A9_bc55__testmultiplegenomes_RAST_fbamodel_SEED_model (TheMEMOLab/SalmonMicrobialGenomeAtlas_SMGA), a genome-scale metabolic model of Shewanella sp.. It holds 11 reactions and 9 genes.
The model file names no subsystems; reactions are grouped by the subsystem or pathway that their identifiers have in BiGG, VMH, KEGG or MetaCyc, so a group may be only a fragment of its pathway.

reaction | equation | compartment | EC | gene rule | PMID
rxn03012_c0: rxn03012 | L-2-Amino-6-oxopimelate => H2O + H+ + tetrahydrodipicolinate | cytosol_0 | 3.5.99.- | unknown gene | -
rxn03031_c0: Succinyl CoA 2 3 4 5 tetrahydropyridine 2 6 dicarboxylate N succinyltransferase | H2O + Succinyl-CoA + tetrahydrodipicolinate => CoA + N-Succinyl-L-2-amino-6-oxopimelate | cytosol_0 | 2.3.1.117 | Shewanella_sp._A9_bc55__testmultiplegenomes.RAST.CDS.1504 or Shewanella_sp._A9_bc55__testmultiplegenomes.RAST.CDS.1503 | -
rxn02929_c0: 2,3,4,5-Tetrahydrodipicolinate:NADP+ oxidoreductase | NADP + tetrahydrodipicolinate <=> NADPH + H+ + Dihydrodipicolinate | cytosol_0 | 1.3.1.26 | Shewanella_sp._A9_bc55__testmultiplegenomes.RAST.CDS.1688 | -
rxn39452_c0: 2,3,4,5-tetrahydrodipicolinate:NADP+ 4-oxidoreductase | H2O + NADP + tetrahydrodipicolinate <=> NADPH + H+ + (2S,4S)-4-Hydroxy-2,3,4,5-tetrahydrodipicolinate | cytosol_0 | - | Shewanella_sp._A9_bc55__testmultiplegenomes.RAST.CDS.1688 | -
rxn40037_c0: L-aspartate-4-semialdehyde hydro-lyase [adding pyruvate and cyclizing; (2S,4S)-4-hydroxy-2,3,4,5-tetrahydrodipicolinate-forming] | Pyruvate + L-Aspartate4-semialdehyde <=> H2O + H+ + (2S,4S)-4-Hydroxy-2,3,4,5-tetrahydrodipicolinate | cytosol_0 | 4.3.3.7 | Shewanella_sp._A9_bc55__testmultiplegenomes.RAST.CDS.500 | -
rxn39451_c0: 2,3,4,5-tetrahydrodipicolinate:NAD+ 4-oxidoreductase | H2O + NAD + tetrahydrodipicolinate <=> NADH + H+ + (2S,4S)-4-Hydroxy-2,3,4,5-tetrahydrodipicolinate | cytosol_0 | 1.17.1.8 | Shewanella_sp._A9_bc55__testmultiplegenomes.RAST.CDS.1688 | -
rxn01973_c0: N-Succinyl-LL-2,6-diaminoheptanedioate amidohydrolase | H2O + N-Succinyl-L-2,6-diaminopimelate <=> Succinate + LL-2,6-Diaminopimelate | cytosol_0 | 3.5.1.18 | Shewanella_sp._A9_bc55__testmultiplegenomes.RAST.CDS.511 | -
rxn01974_c0: LL-2,6-Diaminoheptanedioate 2-epimerase | LL-2,6-Diaminopimelate <=> meso-2,6-Diaminopimelate | cytosol_0 | 5.1.1.7 | Shewanella_sp._A9_bc55__testmultiplegenomes.RAST.CDS.2489 | -
rxn02011_c0: UDP N acetylmuramoyl L alanyl D glutamate L meso 2 6 diaminoheptanedioate gamma ligase ADP forming | ATP + meso-2,6-Diaminopimelate + UDP-N-acetylmuramoyl-L-alanyl-D-glutamate => ADP + Phosphate + H+ + UDP-N-acetylmuramoyl-L-alanyl-D-gamma-glutamyl-meso-2-6-diaminopimelate | cytosol_0 | 6.3.2.13 | Shewanella_sp._A9_bc55__testmultiplegenomes.RAST.CDS.2662 | -
rxn03164_c0: UDP N acetylmuramoyl L alanyl D glutamyl meso 2 6 diaminoheptanedioate D alanyl D alanine ligaseADP forming | ATP + Ala-Ala + UDP-N-acetylmuramoyl-L-alanyl-D-gamma-glutamyl-meso-2-6-diaminopimelate => ADP + Phosphate + H+ + UDP-N-acetylmuramoyl-L-alanyl-D-glutamyl-6-carboxy-L-lysyl-D-alanyl- D-alanine | cytosol_0 | 6.3.2.10, 6.3.2.15 | Shewanella_sp._A9_bc55__testmultiplegenomes.RAST.CDS.2661 | -
rxn00313_c0: meso 2 6 diaminoheptanedioate carboxy lyase L lysine forming | H+ + meso-2,6-Diaminopimelate => CO2 + L-Lysine | cytosol_0 | 4.1.1.20 | Shewanella_sp._A9_bc55__testmultiplegenomes.RAST.CDS.2490 | -